Reactions with no subsystem in Escherichia coli str. K-12 substr. MG1655
Subsystem of iML1515 merged with rp_004_0005 (brsynth/dAMN-main-release), a genome-scale metabolic model of Escherichia coli str. K-12 substr. MG1655. It holds 12 reactions and 13 genes.

- H2O + Phosphonate → Hydrogen + Phosphate in the periplasm. Phosphonate hydrogenase (periplasm), encoded by phoA [b0383].
- Glutaredoxin (oxidized) + 2 Reduced glutathione → Glutaredoxin (reduced) + Oxidized glutathione in the cytosol. Glutaredoxin reductase (EC 1.8.4.2), encoded by grxB [b1064] or grxC [b3610] or grxD [b1654] or grxA [b0849].
- Protein disulfide isomerase II (oxidized) + 2 Reduced glutathione → Protein disulfide isomerase II (reduced) + Oxidized glutathione in the periplasm. DsbC:glutathione thiotransferase, encoded by dsbC [b2893].
- Periplasmic disulfide isomerase/thiol-disulphide oxidase (oxidized) + 2 Reduced glutathione → Periplasmic disulfide isomerase/thiol-disulphide oxidase (reduced) + Oxidized glutathione in the periplasm. DsbG:glutathione thiotransferase, encoded by dsbG [b0604].
- Fused thiol:disulfide interchange protein (oxidized) + Reduced thioredoxin → Fused thiol:disulfide interchange protein (reduced) + Oxidized thioredoxin in the cytosol. DsbD reductase, encoded by (trxC [b2582] and dsbD [b4136]) or (trxA [b3781] and dsbD [b4136]).
- Hydrogen peroxide + H+ + NADH → 2 H2O + NAD+ in the cytosol. NADH peroxidase (EC 1.11.1.1), encoded by ahpF [b0606] and ahpC [b0605].
- S-Adenosyl-L-methionine + Tellurite → S-Adenosyl-L-homocysteine + Methanetelluronate in the cytosol. Tellurite methyltransferase, encoded by tehB [b1430].
- CO2 + NADP+ + TARGET + 2 H2O → CMPD_0000000004 + 2 H+ + 2 O2 + NADPH in the cytosol. rxn_5_rev, no gene assigned.
- CMPD_0000000004 + NADP+ + H2O → CMPD_0000000008 + H+ + O2 + NADPH in the cytosol. rxn_4_rev, no gene assigned.
- CMPD_0000000008 + CO2 + Ammonium → CMPD_0000000013 in the cytosol. rxn_3_rev, no gene assigned.
- CMPD_0000000013 + 2 H2O → 2 CMPD_0000000014 + Hydrogen peroxide in the cytosol. rxn_2_rev, no gene assigned.
- CMPD_0000000014 + Hydrogen peroxide → L-Tryptophan + O2 in the cytosol. rxn_1_rev, no gene assigned.

Genes: phoA, grxB, grxC, grxD, grxA, dsbC, dsbG, trxC, dsbD, trxA, ahpF, ahpC, tehB